1263835.4 (emmamglass/PATHGENN), a genome-scale metabolic model of Mycoplasmoides pneumoniae MAC: subsystems with one or two reactions
The model file names no subsystems; reactions are grouped by the subsystem or pathway that their identifiers have in BiGG, VMH, KEGG or MetaCyc, so a group may be only a fragment of its pathway.
Identifiers like mpn:MPN307 are KEGG genes, often of other species, which seem to stand in for this genome's matching genes.

Nitrogen metabolism
- Carbamate + ATP <=> ADP + Carbamoylphosphate in the cytosol. ATP:carbamate phosphotransferase (EC 2.7.2.2), encoded by mpn:MPN307 or haxi:HAALTHF_04080n.

Sphingolipid metabolism
- Cerebroside + 5-acetamido-3,5-dideoxy-D-glycero-beta-D-galacto-non-2-ulopyranosonate <=> GM4 + H2O in the cytosol. Acylneuraminyl hydrolase (EC 3.2.1.18), encoded by bbp:BBPR_1793.

Metabolism of xenobiotics by cytochrome P450
- NADH + Chloral hydrate + H+ <=> NAD + Trichloroethanol + H2O in the cytosol. Trichloroethanol:NAD+ oxidoreductase (EC 1.1.1.1), encoded by phb:HYN04_09505.

Chloroalkane and chloroalkene degradation
- cis-3-Chloro-2-propene-1-ol + NAD <=> cis-3-Chloroallyl aldehyde + NADH + H+ in the cytosol. cis-3-Chloro-2-propene-1-ol:NAD+ oxidoreductase (EC 1.1.1.1), encoded by phb:HYN04_09505.
- Formaldehyde + H2O + NAD <=> Formate + NADH + 2 H+ in the cytosol. Formaldehyde dehydrogenase (EC 1.2.1.46), encoded by strd:NI25_19920.

Naphthalene degradation
- (2-Naphthyl)methanol + NAD <=> 2-Naphthaldehyde + NADH + H+ in the cytosol. Alcohol:Nad+ Oxidoreductase (EC 1.1.1.1), encoded by phb:HYN04_09505.
- 1-Naphthalenemethanol + NAD <=> 1-Naphthaldehyde + NADH + H+ in the cytosol. 1-Hydroxymethylnaphthalene:Nad+ Oxidoreductase (EC 1.1.1.1), encoded by phb:HYN04_09505.

Fatty Acid Degradation
- 1-Alcohol + NAD <=> RCHO + NADH + H+ in the cytosol. primary_alcohol:NAD+ oxidoreductase (EC 1.1.1.1, 1.1.1.71), encoded by phb:HYN04_09505.
- Crotonyl-CoA + H2O <=> (S)-3-Hydroxybutyryl-CoA in the cytosol. Probable Enoyl-Coa Hydratase/Isomerase (EC 4.2.1.-, 4.2.1.17, 4.2.1.55), encoded by dex:HWD60_13890.

Tyrosine metabolism
- 3,4-Dihydroxymandelaldehyde + NADH + H+ <=> 3,4-Dihydroxyphenylethyleneglycol + NAD in the cytosol. 3,4-Dihydroxyphenylglycolaldehyde Reductase (EC 1.1.1.1), encoded by phb:HYN04_09505.
- 2 p-hydroxyphenylpyruvate + O2 => 2 4-Hydroxyphenylacetate + 2 CO2 in the cytosol. 4-Hydroxyphenylpyruvate:oxygen oxidoreductase (decarboxylating) (EC 1.2.3.13), no gene assigned.

Retinol metabolism
- Retinol + NAD <=> Retinal + NADH + H+ in the cytosol. Retinol Dehydrogenase (EC 1.1.1.1, 1.1.1.105), encoded by phb:HYN04_09505.

Terpenoid backbone biosynthesis
- CMP + 2-C-methyl-D-erythritol2-4-cyclodiphosphate => 2-phospho-4--cytidine5-diphospho-2-C-methyl-D-erythritol in the cytosol. 2-C-methyl-D-erythritol 2,4-cyclodiphosphate synthase (EC 4.6.1.12), encoded by tta:Theth_0375.

Aminoacyl-tRNA biosynthesis
- L-Glutamine + Glu-tRNA(Gln) + H2O + ATP <=> L-Glutamate + Gln-tRNA(Gln) + ADP + Phosphate + H+ in the cytosol. Glu-Trna(Gln):L-Glutamine Amido-Ligase(Adp-Forming) (EC 6.3.5.7), encoded by mpn:MPN237 or dsa:Desal_1564 or mpn:MPN238.
- Asn-tRNA(Asn) + ADP + Phosphate + L-Glutamate + 2 H+ <=> Asp-tRNA(Asn) + H2O + ATP + L-Glutamine in the cytosol. Asp-tRNA(Asn):L-glutamine amido-ligase (ADP-forming) (EC 6.3.5.6), encoded by mpn:MPN237 or dsa:Desal_1564 or mpn:MPN238.

pyruvate fermentation to acetate and lactate I
- CoA + Pyruvate + NAD <=> Acetyl-CoA + NADH + CO2 in the cytosol. Pyruvate Dehydrogenase (EC 1.2.1.-, 1.2.1.M10, 1.2.4.1), encoded by mpj:MPNE_0452 or mpn:MPN391 or mpn:MPN392 or mpn:MPN393.

Glyoxylate and dicarboxylate metabolism
- Tetrahydrofolate + NAD + Glycine <=> 5-10-Methylenetetrahydrofolate + NADH + CO2 + NH3 in the cytosol. Aminomethyltransferase (EC 1.4.4.2, 1.8.1.4, 2.1.2.10), encoded by mpj:MPNE_0452.
- Isocitrate <=> Succinate + Glyoxalate in the cytosol. Isocitrate Glyoxylate-Lyase (Succinate-Forming) (EC 4.1.3.1), no gene assigned.

superpathway of cytosolic glycolysis (plants), pyruvate dehydrogenase and TCA cycle
- 2-Oxoglutarate + NAD + CoA <=> Succinyl-CoA + NADH + CO2 in the cytosol. 2-Oxoglutarate dehydrogenase complex (EC 1.2.1.M9, 1.2.4.2, 1.8.1.4), encoded by mpj:MPNE_0452.

Taurine and hypotaurine metabolism
- Acetate + ATP <=> Acetylphosphate + ADP in the cytosol. Acetate Kinase (Ec:2.7.2.1) (EC 2.7.2.15), encoded by mpm:MPNA5330.
- Phosphate + Acetyl-CoA <=> CoA + Acetylphosphate in the cytosol. Acetyl-Coa:Phosphate Acetyltransferase (EC 2.3.1.8), encoded by mpj:MPNE_0501.

Vitamin B6 metabolism
- 3-Amino-2-oxopropyl phosphate + 1-deoxy-D-xylulose5-phosphate => Pyridoxine phosphate + 2 H2O + Phosphate + H+ in the cytosol. pyridoxine 5'-phosphate synthase (EC 2.6.99.2), encoded by tmai:FVE67_08010.

Biosynthesis of ansamycins
- ribose-5-phosphate + Aminofructose 6-phosphate <=> Iminoerythrose 4-phosphate + Sedoheptulose7-phosphate in the cytosol. 1-deoxy-1-imino-D-erythrose 4-phosphate synthase (EC 2.2.1.1), encoded by mpm:MPNA0820.

Carbon fixation in photosynthetic organisms
- D-fructose-6-phosphate + Glyceraldehyde3-phosphate <=> D-Erythrose4-phosphate + D-Xylulose5-phosphate in the cytosol. Transketolase, Putative (EC 2.2.1.1), encoded by mpm:MPNA0820.
- Glycerone-phosphate + D-Erythrose4-phosphate <=> Sedoheptulose 1,7-bisphosphate in the cytosol. Sedoheptulose 1,7-Bisphosphate D-Glyceraldehyde-3-Phosphate-Lyase (EC 4.1.2.-, 4.1.2.13), encoded by mpm:MPNA0250.

beta-Alanine metabolism
- 3-Hydroxypropanoyl-CoA <=> Acrylyl-CoA + H2O in the cytosol. 3-Hydroxypropionyl-CoA hydro-lyase (EC 4.2.1.116, 4.2.1.17), encoded by dex:HWD60_13890.

unsaturated, even numbered fatty acid beta-oxidation
- 3-Hydroxybutanoyl-CoA <=> H2O + Crotonyl-CoA in the cytosol. Atech2 (EC 4.2.1.119, 4.2.1.17, 4.2.1.55), encoded by dex:HWD60_13890.

Styrene degradation
- Acrylamide + H2O => Acrylate + NH3 in the cytosol. Acrylamidase (EC 3.5.1.4), encoded by lagg:B0E33_10030.

Tryptophan metabolism
- Indole-3-acetamide + H2O => Indoleacetate + NH3 in the cytosol. Indole Acetamide Hydrolase (EC 3.5.1.4), encoded by lagg:B0E33_10030.

Aminobenzoate degradation
- Benzamide + H2O => Benzoate + NH3 in the cytosol. Acylamide aminohydrolase (EC 3.5.1.4), encoded by lagg:B0E33_10030.
- Vanillin + H2O + NAD <=> Vanillate + NADH + 2 H+ in the cytosol. vanillin:NAD oxidoreductase (EC 1.2.1.67), encoded by pstg:E8M01_18255.

Citrate cycle (TCA cycle)
- Succinate + Q <=> Fumarate + QH2 in the cytosol. Complex_II (EC 1.3.5.1), encoded by lpl:lp_3491.
- CoA + Succinate + GTP <=> Phosphate + GDP + Succinyl-CoA in the cytosol. Succinate:CoA ligase (GDP-forming) (EC 6.2.1.4), no gene assigned.

Ascorbate and aldarate metabolism
- L-Ascorbate + Protein N-pros-phosphohistidine <=> L-Ascorbate 6-phosphate + Protein histidine in the cytosol. rxn07486 (EC 2.7.1.69), encoded by mpn:MPN494 or mpn:MPN496 or mpm:MPNA4950.

molybdenum cofactor biosynthesis
- Molybdate + 5'-O-{[({[(5aR,8R,9aR)-2-amino-4-oxo-6-sulfanyl-7-sulfido-3,5,5a,8,9a,10-hexahydro-4H-pyrano[3,2-g]pteridin-8-yl]methoxy}phosphinato)oxy]phosphinato}adenosine + H+ <=> Mo-molybdopterin + H2O + AMP in the cytosol. Adenylyl-Molybdopterin:Molybdate Molybdate Transferase (Amp-Forming) (EC 2.10.1.1), encoded by iva:Isova_2221 or aai:AARI_04680.

Peptidoglycan biosynthesis
- UDP-N-acetylmuramoyl-L-alanyl-D-glutamyl-L-lysine + ATP + Ala-Ala <=> UDP-N-acetylmuramoyl-L-alanyl-D-glutamyl-L-lysyl-D-alanyl-D-alanine + ADP + Phosphate + H+ in the cytosol. Udp-N-Acetylmuramoyl-L-Alanyl-D-Glutamyl-L-Lysine:Alanyl-D-Alanine Ligase (Adp-Forming) (EC 6.3.2.10), encoded by thu:AC731_011185.

Alanine, aspartate and glutamate metabolism
- H2O + L-Glutamine => NH3 + L-Glutamate in the cytosol. GLUN (EC 3.5.1.2, 3.5.1.38, 6.3.5.4), encoded by haxi:HAALTHF_04080n.
- 1-Pyrroline-5-carboxylate + 2 H2O + NAD <=> NADH + L-Glutamate + H+ in the cytosol. (S)-1-Pyrroline-5-Carboxylate:Nad+ Oxidoreductase (EC 1.5.1.12), no gene assigned.

Phenylalanine, tyrosine and tryptophan biosynthesis
- Anthranilate + PRPP => N-5-phosphoribosyl-anthranilate + PPi + H+ in the cytosol. ANPRT (EC 2.4.2.18), encoded by daa:AKL17_1428.
- Oxaloacetate + Pretyrosine <=> L-Aspartate + Prephenate in the cytosol. L-arogenate:2-oxoglutarate aminotransferase (EC 2.6.1.57, 2.6.1.78), encoded by mdv:C5Q96_00430.

Sulfur metabolism
- H2O + 3-phosphoadenylylsulfate => Phosphate + APS in the cytosol. 3'-Phospho-5'-Adenylyl Sulfate 3'-Phosphohydrolase (EC 3.1.3.7), encoded by mpn:MPN140 or mpn:MPN549.
- H2O + O2 + MTTL => H2O2 + Formaldehyde + H+ + H2S in the cytosol. Methanethiol:oxygen oxidoreductase (EC 1.8.3.4), no gene assigned.

Starch and sucrose metabolism
- Maltose + Protein N-pros-phosphohistidine <=> maltose-6-phosphate + Protein histidine in the cytosol. Protein-N(pai)-phosphohistidine:sugar N(pai)-phosphotransferase (EC 2.7.1.69), encoded by sply:Q5A_010075.

glycerol degradation V
- Phosphoenolpyruvate + Glycerone => Pyruvate + Glycerone-phosphate in the cytosol. Phosphoenolpyruvate:glycerone phosphotransferase (EC 2.7.1.121), encoded by amy:ADJ76_02425.

Lipoic acid metabolism
- (R)-Lipoic acid + ATP => PPi + Lipoyl-AMP in the cytosol. ATP:lipoate adenylyltransferase (EC 2.7.7.63), encoded by mpj:MPNE_0451.
- Lipoyl-AMP + Apoprotein <=> Protein N6-(lipoyl)lysine + AMP + 2 H+ in the cytosol. rxn07585 (EC 2.7.7.63), encoded by mpj:MPNE_0451.

Ubiquinone and other terpenoid-quinone biosynthesis
- mql7 + NADH + H+ <=> Menaquinol + NAD in the cytosol. Nadh:Menaquinone Oxidoreductase (EC 1.6.5.2), encoded by smd:Smed_3499.
- L-Tyrosine + 2-Oxoglutarate <=> p-hydroxyphenylpyruvate + L-Glutamate in the cytosol. Tyrosine Transaminase (EC 2.6.1.1, 2.6.1.5, 2.6.1.57), encoded by mdv:C5Q96_00430.

N-Glycan biosynthesis
- GDP-mannose + Dolichyl phosphate + H+ <=> Dolichyl phosphate D-mannose + GDP in the cytosol. GDPmannose:dolichyl-phosphate O-beta-D-mannosyltransferase (EC 2.4.1.83), encoded by nir:NSED_09940.

archaetidylserine and archaetidylethanolamine biosynthesis
- 16 Oxidized-ferredoxins + (2S)-2,3-bis{[(3R,7R,11R)-3,7,11,15-tetramethylhexadecyl]oxy}propyl phosphate <=> 2,3-Bis-O-(geranylgeranyl)glycerol 1-phosphate + 16 Reduced-ferredoxins + 16 H+ in the cytosol. rxn45744_c, no gene assigned.
- 8 NAD(P)+ + (2S)-2,3-bis{[(3R,7R,11R)-3,7,11,15-tetramethylhexadecyl]oxy}propyl phosphate <=> 8 NADH-P-OR-NOP + 8 H+ + 2,3-Bis-O-(geranylgeranyl)glycerol 1-phosphate in the cytosol. rxn46348_c (EC 1.3.1.101), no gene assigned.

nitrogen fixation II (flavodoxin)
- N2 + 4 Reduced-flavodoxins + 16 H2O + 16 ATP <=> H2 + 4 Oxidized-flavodoxins + 16 ADP + 16 Phosphate + 2 NH3 + 6 H+ in the cytosol. rxn46323_c (EC 1.19.6.1), no gene assigned.
- H2O + ATP + 7 H+ + N2 + 6 Reduced-flavodoxins <=> ADP + Phosphate + 2 NH3 + 6 Oxidized-flavodoxins in the cytosol. Reduced Flavodoxin:Dinitrogen Oxidoreductase (Atp-Hydrolysing) (EC 1.19.6.1), no gene assigned.

nitrite-dependent anaerobic methane oxidation
- 2 NO <=> O2 + N2 in the cytosol. R09996, no gene assigned.

iron reduction and absorption
- 2 Fe2+ [extracellular] <=> 2 Fe2+ [cytosol]. RXN-9458.ce, no gene assigned.

L-methionine biosynthesis IV (archaea)
- H2S + 3 H+ + L-Aspartate4-semialdehyde + 2 Reduced-ferredoxins <=> Homocysteine + H2O + 2 Oxidized-ferredoxins in the cytosol. rxn41427_c (EC 2.8.1.m), no gene assigned.

Valine, leucine and isoleucine biosynthesis
- Pyruvate + H+ + 2-Oxobutyrate <=> 2-Aceto-2-hydroxybutanoate + CO2 in the cytosol. Pyruvate:2-Oxobutanoate Acetaldehydetransferase (Decarboxylating) (EC 2.2.1.6), no gene assigned.

formaldehyde assimilation I (serine pathway)
- 2 H2O + Acetyl-CoA => Glyoxalate + CoA + 5 H+ in the cytosol. RXN-2802, no gene assigned.

colanic acid building blocks biosynthesis
- Glucose-1-phosphate <=> 6-O-phosphonato-alpha-D-glucopyranose in the cytosol. Phosphoglucomutase (EC 5.4.2.2), no gene assigned.

L-lysine degradation XI (mammalian)
- Allysine + H2O + NAD(P)+ <=> 2 H+ + L-2-Aminoadipate + NADH-P-OR-NOP in the cytosol. L-Alpha-Aminoadipate Delta-Semialdehyde:Nad+ Oxidoreductase (EC 1.2.1.31), no gene assigned.

L-lysine degradation IX
- Pyruvate + L-Lysine <=> L-Alanine + Allysine in the cytosol. L-Lysine:Pyruvate Aminotransferase, no gene assigned.

superpathway of phospholipid biosynthesis I (bacteria)
- Glycerol-3-phosphate + strcoa <=> CoA + 1-octadecanoyl-sn-glycerol 3-phosphate in the cytosol. Acyl-Coa:Sn-Glycerol-3-Phosphate 1-O-Acyltransferase (EC 2.3.1.15), no gene assigned.

Bisphenol degradation
- H2O + 4-Hydroxyphenylacetate <=> Quinol + Acetate in the cytosol. aryl-ester hydrolase (EC 3.1.1.-, 3.1.1.2), no gene assigned.

hydrogen production I
- NAD + 2 H2 + 2 Oxidized-ferredoxins <=> NADH + 3 H+ + 2 Reduced-ferredoxins in the cytosol. bifurcating [FeFe] hydrogenase (EC 1.12.1.4), no gene assigned.

oxalate degradation I
- Oxalate + 2 Oxidized-ferredoxins <=> 2 CO2 + 2 Reduced-ferredoxins in the cytosol. rxn45616_c (EC 1.2.7.10), no gene assigned.

4-aminophenol degradation
- H2O + H+ + p-Aminophenol <=> NH3 + Quinol in the cytosol. benzene-1,4-diol synthase (EC 3.5.4.-), no gene assigned.